# Glyoxylate and dicarboxylate metabolism - Bordetella parapertussis Bpp5
KEGG pathway bpar00630
Organism: Bordetella parapertussis Bpp5 (Prokaryotes > Bacteria > Betaproteobacteria > Bordetella)
Derived from the reference map by orthology, which does not show that the pathway is active here.
Class: Metabolism > Carbohydrate metabolism

Glyoxylate cycle (module M00012, complete in this genome):
Step 1: Acetyl-CoA + Oxaloacetate <=> Citrate. Citrate + CoA <=> Acetyl-CoA + H2O + Oxaloacetate (R00351, EC 2.3.3.1, 2.3.3.5). Catalysed by citrate synthase: gltA (BN117_3189); 2-methylcitrate synthase: prpC (BN117_3198).
Step 2: Citrate <=> cis-Aconitate. Citrate <=> cis-Aconitate + H2O (R01325, EC 4.2.1.3). Catalysed by aconitate hydratase A / 2-methylisocitrate dehydratase: acnA (BN117_1547).
Step 3: cis-Aconitate <=> Isocitrate. Isocitrate <=> cis-Aconitate + H2O (R01900, EC 4.2.1.3). Catalysed by aconitate hydratase A / 2-methylisocitrate dehydratase: acnA.
Step 4: Isocitrate => Glyoxylate. Isocitrate <=> Succinate + Glyoxylate (R00479, EC 4.1.3.1). Catalysed by isocitrate/methylisocitrate lyase: aceA (BN117_3091).
Step 5: Acetyl-CoA + Glyoxylate <=> (S)-Malate. (S)-Malate + CoA <=> Acetyl-CoA + H2O + Glyoxylate (R00472, EC 2.3.3.9). Catalysed by malate synthase: glcB (BN117_0095).
Step 6: (S)-Malate <=> Oxaloacetate. (S)-Malate + NAD+ <=> Oxaloacetate + NADH + H+ (R00342, EC 1.1.1.37). Catalysed by malate dehydrogenase: mdH (BN117_3196).

Photorespiration (module M00532, partly present):
Step 1: D-Ribulose 1,5-bisphosphate => 2-Phosphoglycolate + 3-Phospho-D-glycerate. Reaction R03140. No gene is listed for this step.
Step 2: 2-Phosphoglycolate => Glycolate. 2-Phosphoglycolate + H2O <=> Glycolate + Orthophosphate (R01334, EC 3.1.3.18). Catalysed by phosphoglycolate phosphatase: BN117_0245, BN117_3280, gph (BN117_4225).
Step 3: Glycolate + Oxygen <=> Glyoxylate + Hydrogen peroxide (R00475, EC 1.1.3.15). Catalysed by glycolate dehydrogenase FAD-linked subunit: glcD (BN117_1817); glycolate dehydrogenase FAD-binding subunit: glcE (BN117_1818); glycolate dehydrogenase iron-sulfur subunit: glcF (BN117_1819).
Step 4: Hydrogen peroxide => Oxygen. 2 Hydrogen peroxide <=> Oxygen + 2 H2O (R00009, EC 1.11.1.6). Catalysed by catalase: katA (BN117_4539).
Step 5: From the product of step 3: Glyoxylate + L-Glutamate => 2-Oxoglutarate + Glycine. Glycine + 2-Oxoglutarate <=> Glyoxylate + L-Glutamate (R00372, EC 2.6.1.44, 2.6.1.-). Catalysed by alanine-glyoxylate transaminase / serine-glyoxylate transaminase / serine-pyruvate transaminase: BN117_4271; 2-aminoadipate transaminase: BN117_0235.
* Alternative to step 5: Glyoxylate => Glycine. L-Alanine + Glyoxylate <=> Pyruvate + Glycine (R00369, EC 2.6.1.44, 2.6.1.-). Catalysed by alanine-glyoxylate transaminase / serine-glyoxylate transaminase / serine-pyruvate transaminase: BN117_4271; 2-aminoadipate transaminase: BN117_0235.
Step 6: Glycine => L-Serine. 5,10-Methylenetetrahydrofolate + Glycine + H2O <=> Tetrahydrofolate + L-Serine (R00945, EC 2.1.2.1). Catalysed by glycine hydroxymethyltransferase: glyA (BN117_3949).
Step 7: L-Serine + Glyoxylate <=> Hydroxypyruvate + Glycine (R00588, EC 2.6.1.45). Catalysed by alanine-glyoxylate transaminase / serine-glyoxylate transaminase / serine-pyruvate transaminase: BN117_4271.
Step 8: Hydroxypyruvate => D-Glycerate. D-Glycerate + NAD+ <=> Hydroxypyruvate + NADH + H+ (R01388, EC 1.1.1.81). Catalysed by glyoxylate/hydroxypyruvate reductase: BN117_0420. Alternatively: D-Glycerate + NADP+ <=> Hydroxypyruvate + NADPH + H+ (R01392, EC 1.1.1.79, 1.1.1.81). Catalysed by glyoxylate/hydroxypyruvate reductase: BN117_0420.
Step 9: D-Glycerate => 3-Phospho-D-glycerate. Reaction R01514. No gene is listed for this step.
Step 10: From the product of step 7: Glycine => Ammonia. Glycine + Tetrahydrofolate + NAD+ <=> 5,10-Methylenetetrahydrofolate + Ammonia + CO2 + NADH + H+ (R01221, EC 1.4.1.27). Catalysed by glycine cleavage system P protein (glycine dehydrogenase): gcvP (BN117_0802); dihydrolipoyl dehydrogenase: lpdA (BN117_2396), BN117_2745, odhL (BN117_3179), lpdA (BN117_4295); glycine cleavage system T protein (aminomethyltransferase): gcvT (BN117_0800); glycine cleavage system H protein: gcvH (BN117_0801).

Further reactions:
* Acetyl-CoA => Acetoacetyl-CoA. 2 Acetyl-CoA <=> CoA + Acetoacetyl-CoA (R00238, EC 2.3.1.9). Catalysed by acetyl-CoA C-acetyltransferase: BN117_0574, BN117_1498, BN117_1586, BN117_2875, BN117_3110, BN117_4494.
* Acetoacetyl-CoA => (R)-3-Hydroxybutanoyl-CoA. (R)-3-Hydroxybutanoyl-CoA + NADP+ <=> Acetoacetyl-CoA + NADPH + H+ (R01977, EC 1.1.1.36). Catalysed by acetoacetyl-CoA reductase: phbB (BN117_3159).
* (R)-3-Hydroxybutanoyl-CoA => Crotonoyl-CoA. (R)-3-Hydroxybutanoyl-CoA <=> Crotonoyl-CoA + H2O (R03027, EC 4.2.1.55). Catalysed by 3-hydroxybutyryl-CoA dehydratase: BN117_3721.
* L-threo-3-Methylaspartate => Mesaconate. L-threo-3-Methylaspartate <=> Mesaconate + Ammonia (R03696, EC 4.3.1.2). Catalysed by methylaspartate ammonia-lyase: BN117_3385, BN117_3938.
* Formate <=> CO2. Formate + NAD+ <=> H+ + CO2 + NADH (R00519, EC 1.17.1.9). Catalysed by formate dehydrogenase: BN117_3466; formate dehydrogenase iron-sulfur subunit: fdhB (BN117_2002), fdsB (BN117_3546); formate dehydrogenase subunit delta: fdsD (BN117_3549); formate dehydrogenase subunit gamma: fdhC (BN117_2004), fdsG (BN117_3545).
* Glycolate <=> Glyoxylate. Glycolate + NADP+ <=> Glyoxylate + NADPH + H+ (R00465, EC 1.1.1.79). Catalysed by glyoxylate/hydroxypyruvate reductase: BN117_0420.
* Glycolate => Glyoxylate. Glycolate + Acceptor <=> Glyoxylate + Reduced acceptor (R00476, EC 1.1.99.14). Catalysed by glycolate dehydrogenase FAD-linked subunit: glcD; glycolate dehydrogenase FAD-binding subunit: glcE; glycolate dehydrogenase iron-sulfur subunit: glcF.
* D-Glycerate => 2-Phospho-D-glycerate. D-Glycerate + ATP <=> 2-Phospho-D-glycerate + ADP (R08572, EC 2.7.1.165). Catalysed by glycerate 2-kinase: garK (BN117_1013).
* Acetate => Acetyl-CoA. ATP + Acetate + CoA <=> AMP + Diphosphate + Acetyl-CoA (R00235, EC 6.2.1.1). Catalysed by acetyl-CoA synthetase: BN117_0575, BN117_3207, BN117_3238.
* N-Formylderivatives => Formate. Formamide + H2O <=> Formate + Ammonia (R00524, EC 3.5.1.49). Catalysed by formamidase: fmdA (BN117_3463).
* N-Formylderivatives => Formate. N-Formyl-L-glutamate + H2O <=> Formate + L-Glutamate (R00525, EC 3.5.1.68). Catalysed by N-formylglutamate deformylase: BN117_0599.
* N-Formylderivatives => Formate. 10-Formyltetrahydrofolate + H2O <=> Formate + Tetrahydrofolate (R00944, EC 3.5.1.10). Catalysed by formyltetrahydrofolate deformylase: BN117_1055, BN117_1164.
* N-Formylderivatives => Formate. L-Formylkynurenine + H2O <=> Formate + L-Kynurenine (R01959, EC 3.5.1.9). Catalysed by arylformamidase: BN117_3012.
* meso-Tartaric acid <=> 2-Hydroxy-3-oxosuccinate. meso-Tartaric acid + NAD+ <=> 2-Hydroxy-3-oxosuccinate + NADH + H+ (R02545, EC 1.1.1.93). Catalysed by tartrate dehydrogenase/decarboxylase / D-malate dehydrogenase: BN117_1763, BN117_4140.
* (R,R)-Tartaric acid <=> 2-Hydroxy-3-oxosuccinate. (R,R)-Tartaric acid + NAD+ <=> 2-Hydroxy-3-oxosuccinate + NADH + H+ (R06180, EC 1.1.1.93). Catalysed by tartrate dehydrogenase/decarboxylase / D-malate dehydrogenase: BN117_1763, BN117_4140.

Compounds on the reference map, across all species:
Oxygen; CO2; Ammonia; Pyruvate; Acetyl-CoA; L-Glutamate; 2-Oxoglutarate; Hydrogen peroxide; Acetate; Oxaloacetate; Glycine; Succinate; Glyoxylate; L-Aspartate; Formate; L-Glutamine; L-Serine; Succinyl-CoA; Propanoyl-CoA; Glycerone phosphate; Butanoyl-CoA; (S)-Malate; Citrate; Glycolate; Hydroxypyruvate; 3-Phospho-D-glycerate; Oxalate; D-Glycerate; Glycolaldehyde; Isocitrate; Oxalyl-CoA; Acetoacetyl-CoA; cis-Aconitate; meso-Tartaric acid; 2-Phospho-D-glycerate; (S)-Methylmalonyl-CoA; Formyl-CoA; Crotonoyl-CoA; Pentanoyl-CoA; (R,R)-Tartaric acid; Dihydroxyfumarate; 2-Phosphoglycolate; 4-Hydroxy-2-oxoglutarate; 2-Hydroxy-3-oxopropanoate; D-Ribulose 1,5-bisphosphate; (R)-Methylmalonyl-CoA; Ethylene glycol; Mesaconate; 3-Ethylmalate; 3-Oxalomalate; 3-Propylmalate; Formyl phosphate; 2-Hydroxy-3-oxoadipate; 2-Hydroxy-3-oxosuccinate; trans-2,3-Epoxysuccinate; (R)-3-Hydroxybutanoyl-CoA; L-threo-3-Methylaspartate; L-Malyl-CoA; Iminoaspartate; L-erythro-3-Methylmalyl-CoA; 2-Methylfumaryl-CoA; N-Formylderivatives; (2S)-Ethylmalonyl-CoA; (2S)-Methylsuccinyl-CoA; D-erythro-3-Hydroxyaspartate; (2R)-Ethylmalonyl-CoA; D-Ribulose 1-phosphate

Modules complete in this genome:
* Glyoxylate cycle (M00012)
* Glycine cleavage system (M00621)

Related pathways:
* Glycolysis / Gluconeogenesis; Citrate cycle (TCA cycle); Pentose phosphate pathway; Ascorbate and aldarate metabolism; Fatty acid degradation; Purine metabolism; Alanine, aspartate and glutamate metabolism; Glycine, serine and threonine metabolism; Cysteine and methionine metabolism; Pyruvate metabolism; Carbon fixation by Calvin cycle; Vitamin B6 metabolism; Nitrogen metabolism
